agita_genomic (mishakula-group/Dechloromonas_agitata_GSM): C5-Branched dibasic acid metabolism
Organism: an organism or community that the file does not name
6 reactions and 3 genes.
The model file names no subsystems; reactions are grouped by the subsystem or pathway that their identifiers have in BiGG, VMH, KEGG or MetaCyc, so a group may be only a fragment of its pathway.

reaction | equation | compartment | EC | gene rule | PMID
Itaconate:CoA ligase (ADP-forming) | ATP0 [agitata_c] + CoA0 [agitata_c] + H+0 [agitata_c] + Itaconate0 [agitata_c] + 0.01 agitata_ITCOALm_agitata_c upper bound [fraction_reaction] <=> ADP0 [agitata_c] + Itaconyl-CoA0 [agitata_c] + Phosphate0 [agitata_c] + 0.01 agitata_ITCOALm_agitata_c lower bound [fraction_reaction] | several | 6.2.1.5 | agitata_NZ_KI912532_1_1792599_1793756 and agitata_NZ_KI912532_1_1793771_1794661 | -
Itaconate:CoA ligase (GDP-forming) | CoA0 [agitata_c] + GTP0 [agitata_c] + H+0 [agitata_c] + Itaconate0 [agitata_c] + 0.01 agitata_ITCOAL1m_agitata_c upper bound [fraction_reaction] <=> GDP0 [agitata_c] + Itaconyl-CoA0 [agitata_c] + Phosphate0 [agitata_c] + 0.01 agitata_ITCOAL1m_agitata_c lower bound [fraction_reaction] | several | 6.2.1.4 | agitata_NZ_KI912532_1_1792599_1793756 and agitata_NZ_KI912532_1_1793771_1794661 | -
Succinyl-CoA:citramalate CoA-transferase | H+0 [agitata_c] + Itaconate0 [agitata_c] + Succinyl-CoA0 [agitata_c] + 0.01 agitata_rxn01734_agitata_c0_agitata_c upper bound [fraction_reaction] <=> Itaconyl-CoA0 [agitata_c] + Succinate0 [agitata_c] + 0.01 agitata_rxn01734_agitata_c0_agitata_c lower bound [fraction_reaction] | several | 2.8.3.22, 2.8.3.20 | agitata_NZ_KI912532_1_3487556_3486393 | -
(3S)-citramalyl-CoA hydro-lyase (itaconyl-CoA-forming) | L-Citramalyl-CoA0 [agitata_c] + 0.01 agitata_rxn01805_agitata_c0_agitata_c upper bound [fraction_reaction] <=> H2O0 [agitata_c] + Itaconyl-CoA0 [agitata_c] + 0.01 agitata_rxn01805_agitata_c0_agitata_c lower bound [fraction_reaction] | several | 4.2.1.56 | - | -
Succinyl-CoA:citramalate CoA-transferase | S-Citramalate0 [agitata_c] + H+0 [agitata_c] + Succinyl-CoA0 [agitata_c] + 0.01 agitata_rxn02258_agitata_c0_agitata_c upper bound [fraction_reaction] <=> L-Citramalyl-CoA0 [agitata_c] + Succinate0 [agitata_c] + 0.01 agitata_rxn02258_agitata_c0_agitata_c lower bound [fraction_reaction] | several | 2.8.3.22, 2.8.3.20 | agitata_NZ_KI912532_1_3487556_3486393 | -
(2S)-2-hydroxy-2-methylbutanedioate pyruvate-lyase (acetate-forming) | S-Citramalate0 => Acetate0 + Pyruvate0 | agitata_c | - | - | - Closed in the default model.

Genes: agitata_NZ_KI912532_1_1792599_1793756, agitata_NZ_KI912532_1_1793771_1794661, agitata_NZ_KI912532_1_3487556_3486393